# Metabolic pathways - Metabacillus endolithicus (part 7 of 7)
KEGG pathway menl01100
Organism: Metabacillus endolithicus (Prokaryotes > Bacteria > Bacilli > Metabacillus)
The steps and any description are KEGG's general ones. This genome's genes are matched to them by orthology.

## Further reactions
* sn-Glycerol 3-phosphate <=> Glycerone phosphate. sn-Glycerol 3-phosphate + NADP+ <=> Glycerone phosphate + NADPH + H+ (R00844, EC 1.1.1.94). Catalysed by glycerol-3-phosphate dehydrogenase (NAD(P)+): MVE64_04215.
* sn-Glycerol 3-phosphate <=> Glycerol. ATP + Glycerol <=> ADP + sn-Glycerol 3-phosphate (R00847, EC 2.7.1.30). Catalysed by glycerol kinase: glpK (MVE64_14520).
* sn-Glycerol 3-phosphate <=> Glycerone phosphate. sn-Glycerol 3-phosphate + FAD <=> Glycerone phosphate + FADH2 (R00848, EC 1.1.5.3). Catalysed by glycerol-3-phosphate dehydrogenase: MVE64_09370, MVE64_14525.
* sn-Glycerol 3-phosphate <=> 1-Acyl-sn-glycerol 3-phosphate. Acyl phosphate + sn-Glycerol 3-phosphate <=> 1-Acyl-sn-glycerol 3-phosphate + Orthophosphate (R12241, EC 2.3.1.275). Catalysed by acyl phosphate:glycerol-3-phosphate acyltransferase: plsY (MVE64_24455).
* 1,2-Diacyl-sn-glycerol <=> Phosphatidate. ATP + 1,2-Diacyl-sn-glycerol <=> ADP + Phosphatidate (R02240, EC 2.7.1.107). Catalysed by diacylglycerol kinase (ATP): MVE64_15235.
* 1,2-Diacyl-sn-glycerol <=> 3-D-Glucosyl-1,2-diacylglycerol. UDP-glucose + 1,2-Diacyl-sn-glycerol <=> UDP + 3-D-Glucosyl-1,2-diacylglycerol (R02689, EC 2.4.1.315). Catalysed by processive 1,2-diacylglycerol beta-glucosyltransferase: MVE64_03685.
* 3-D-Glucosyl-1,2-diacylglycerol <=> Diglucosyldiacylglycerol. 3-D-Glucosyl-1,2-diacylglycerol + UDP-glucose <=> Diglucosyldiacylglycerol + UDP (R04377, EC 2.4.1.315). Catalysed by processive 1,2-diacylglycerol beta-glucosyltransferase: MVE64_03685.
* Diglucosyldiacylglycerol <=> Glycerophosphoglycoglycerolipid. Phosphatidylglycerol + Diglucosyldiacylglycerol <=> 1,2-Diacyl-sn-glycerol + Glycerophosphoglycoglycerolipid (R05081, EC 2.7.8.20). Catalysed by lipoteichoic acid synthase: MVE64_05545, MVE64_19035.
* alpha-Kojibiosyldiacylglycerol <=> Glycerophosphoglycoglycerolipid. Phosphatidylglycerol + alpha-Kojibiosyldiacylglycerol <=> 1,2-Diacyl-sn-glycerol + Glycerophosphoglycoglycerolipid (R10849, EC 2.7.8.20). Catalysed by lipoteichoic acid synthase: MVE64_05545, MVE64_19035.
* N-Acetyl-D-glucosamine 6-phosphate <=> D-Glucosamine 6-phosphate. N-Acetyl-D-glucosamine 6-phosphate + H2O <=> D-Glucosamine 6-phosphate + Acetate (R02059, EC 3.5.1.25). Catalysed by N-acetylglucosamine-6-phosphate deacetylase: nagA (MVE64_17600).
* Lactosylceramide <=> Globotriaosylceramide. H2O + Globotriaosylceramide <=> D-Galactose + Lactosylceramide (R05961, EC 3.2.1.22). Catalysed by alpha-galactosidase: MVE64_19145.
* CDP-diacylglycerol <=> Phosphatidylglycerophosphate. CDP-diacylglycerol + sn-Glycerol 3-phosphate <=> CMP + Phosphatidylglycerophosphate (R01801, EC 2.7.8.5). Catalysed by CDP-diacylglycerol---glycerol-3-phosphate 3-phosphatidyltransferase: pgsA (MVE64_23955).
* Cardiolipin <=> Phosphatidylglycerol. 2 Phosphatidylglycerol <=> Cardiolipin + Glycerol (R07390, EC 2.7.8.-). Catalysed by cardiolipin synthase A/B: cls (MVE64_12390), cls (MVE64_18100).
* D-Glucose 6-phosphate <=> D-Glucose. ATP + D-Glucose <=> ADP + D-Glucose 6-phosphate (R00299, EC 2.7.1.2). Catalysed by glucokinase: MVE64_05550, MVE64_11860, MVE64_19385.
* D-Glucose 6-phosphate <=> D-Fructose 6-phosphate (R00771, EC 5.3.1.9). Catalysed by glucose-6-phosphate isomerase: MVE64_08415.
* Glutathione <=> Cys-Gly. Glutathione + H2O <=> Cys-Gly + L-Glutamate (R00494, EC 3.4.19.13). Catalysed by gamma-glutamyltranspeptidase / glutathione hydrolase: ggt (MVE64_20500).
* Cys-Gly <=> Glycine + L-Cysteine. Cys-Gly + H2O <=> L-Cysteine + Glycine (R00899, EC 3.4.11.1). Catalysed by leucyl aminopeptidase: MVE64_08685.
* Glutathione <=> (5-L-Glutamyl)-L-amino acid. Glutathione + L-Amino acid <=> Cys-Gly + (5-L-Glutamyl)-L-amino acid (R01262, EC 2.3.2.2). Catalysed by gamma-glutamyltranspeptidase / glutathione hydrolase: ggt.
* R-S-Glutathione <=> R-S-Cysteinylglycine. R-S-Glutathione + H2O <=> R-S-Cysteinylglycine + L-Glutamate (R03916, EC 2.3.2.2). Catalysed by gamma-glutamyltranspeptidase / glutathione hydrolase: ggt.
* R-S-Cysteinylglycine <=> S-Substituted L-cysteine. R-S-Cysteinylglycine + H2O <=> S-Substituted L-cysteine + Glycine (R04951, EC 3.4.11.1). Catalysed by leucyl aminopeptidase: MVE64_08685.
* Glutathione disulfide <=> Glutathione. Hydrogen peroxide + 2 Glutathione <=> Glutathione disulfide + 2 H2O (R00274, EC 1.11.1.9). Catalysed by glutathione peroxidase: MVE64_03450, MVE64_03665, MVE64_25640.
* 4-Hydroxy-2-oxoglutarate <=> Glyoxylate. 4-Hydroxy-2-oxoglutarate <=> Pyruvate + Glyoxylate (R00470, EC 4.1.3.42). Catalysed by 2-dehydro-3-deoxyphosphogluconate aldolase / (4S)-4-hydroxy-2-oxoglutarate aldolase: MVE64_19880.
* L-Asparagine <=> L-Aspartate. ATP + L-Aspartate + Ammonia <=> AMP + Diphosphate + L-Asparagine (R00483, EC 6.3.1.1). Catalysed by aspartate--ammonia ligase: asnA (MVE64_15560), MVE64_21205.
* L-Asparagine <=> L-Aspartate. L-Asparagine + H2O <=> L-Aspartate + Ammonia (R00485, EC 3.5.1.1). Catalysed by L-asparaginase: MVE64_00135.
* L-Asparagine <=> L-Aspartate. ATP + L-Aspartate + L-Glutamine + H2O <=> AMP + Diphosphate + L-Asparagine + L-Glutamate (R00578, EC 6.3.5.4). Catalysed by asparagine synthase (glutamine-hydrolysing): MVE64_05240, MVE64_10690, asnB (MVE64_17765).
* ITP <=> IDP. ITP + H2O <=> IDP + Orthophosphate (R00719, EC 3.6.1.73). Catalysed by inosine/xanthosine triphosphatase: MVE64_07365.
* ITP <=> IMP. ITP + H2O <=> IMP + Diphosphate (R00720, EC 3.6.1.66). Catalysed by XTP/dITP diphosphohydrolase: MVE64_06715.
* ITP <=> IDP. ATP + IDP <=> ADP + ITP (R00722, EC 2.7.4.6). Catalysed by nucleoside-diphosphate kinase: ndk.
* Ethanol <=> Acetaldehyde. Ethanol + NAD+ <=> Acetaldehyde + NADH + H+ (R00754, EC 1.1.1.1). Catalysed by S-(hydroxymethyl)glutathione dehydrogenase / alcohol dehydrogenase: MVE64_18375; alcohol dehydrogenase, propanol-preferring: adhP.
* Butanoylphosphate <=> Butanoyl-CoA. Butanoyl-CoA + Orthophosphate <=> CoA + Butanoylphosphate (R01174, EC 2.3.1.19). Catalysed by phosphate butyryltransferase: yqiS (MVE64_04880).
* 2-Oxosuccinamate <=> Oxaloacetate. 2-Oxosuccinamate + H2O <=> Oxaloacetate + Ammonia (R00348, EC 3.5.1.3). Catalysed by omega-amidase: MVE64_21800.
* Acyl-[acyl-carrier protein] <=> trans-2,3-Dehydroacyl-[acyl-carrier protein]. Acyl-[acyl-carrier protein] + NADP+ <=> trans-2,3-Dehydroacyl-[acyl-carrier protein] + NADPH + H+ (R01404, EC 1.3.1.10, 1.3.1.104). Catalysed by enoyl-[acyl-carrier protein] reductase I: fabI; enoyl-[acyl-carrier protein] reductase III: fabL.
* 1,4-beta-D-Xylan <=> D-Xylose. D-Xylose + 1,4-beta-D-Xylan <=> 1,4-beta-D-Xylan + H2O (R01433, EC 3.2.1.37). Catalysed by xylan 1,4-beta-xylosidase: MVE64_16630.
* D-Xylose <=> D-Xylonolactone. D-Xylose + NAD+ <=> D-Xylonolactone + NADH + H+ (R01429, EC 1.1.1.121, 1.1.1.175). Catalysed by D-xylose 1-dehydrogenase (NADP+, D-xylono-1,5-lactone-forming): MVE64_15270.
* D-Xylose <=> D-Xylonolactone. D-Xylose + NADP+ <=> D-Xylonolactone + NADPH + H+ (R01430, EC 1.1.1.179). Catalysed by D-xylose 1-dehydrogenase (NADP+, D-xylono-1,5-lactone-forming): MVE64_15270.
* D-Xylose <=> D-Xylulose (R01432, EC 5.3.1.5). Catalysed by xylose isomerase: xylA.
* Deoxycytidine <=> dCMP. dCMP + H2O <=> Deoxycytidine + Orthophosphate (R01664, EC 3.1.3.5). Catalysed by 5'-nucleotidase: MVE64_03085; 2',3'-cyclic-nucleotide 2'-phosphodiesterase / 3'-nucleotidase / 5'-nucleotidase: MVE64_12960.
* Deoxycytidine <=> dCMP. ATP + Deoxycytidine <=> ADP + dCMP (R01666, EC 2.7.1.74). Catalysed by deoxyadenosine/deoxycytidine kinase: MVE64_13585.
* Butanoylphosphate <=> Butanoic acid. ATP + Butanoic acid <=> ADP + Butanoylphosphate (R01688, EC 2.7.2.7). Catalysed by butyrate kinase: buk (MVE64_04870).
* Butanoic acid <=> Butanoyl-CoA. Butanoyl-CoA + Acetate <=> Butanoic acid + Acetyl-CoA (R01179, EC 2.8.3.8). Catalysed by acetate CoA/acetoacetate CoA-transferase beta subunit: MVE64_21025.
* (R)-S-Lactoylglutathione <=> (R)-Lactate. (R)-S-Lactoylglutathione + H2O <=> Glutathione + (R)-Lactate (R01736, EC 3.1.2.6). Catalysed by hydroxyacylglutathione hydrolase: MVE64_05520.
* 2-Keto-D-gluconic acid <=> D-Gluconic acid. D-Gluconic acid + NADP+ <=> 2-Keto-D-gluconic acid + NADPH + H+ (R01739, EC 1.1.1.215). Catalysed by glyoxylate/hydroxypyruvate/2-ketogluconate reductase: MVE64_20785.
* O-Acetyl-L-homoserine <=> L-Homoserine. Acetyl-CoA + L-Homoserine <=> CoA + O-Acetyl-L-homoserine (R01776, EC 2.3.1.31). Catalysed by homoserine O-succinyltransferase/O-acetyltransferase: metA.
* O-Acetyl-L-homoserine <=> L-Homocysteine. O-Acetyl-L-homoserine + Thiosulfate + Thioredoxin + H+ <=> L-Homocysteine + Sulfite + Thioredoxin disulfide + Acetate (R02026). Catalysed by cystathionine gamma-synthase: MVE64_18355.
* Imidazole-4-acetaldehyde <=> Imidazole-4-acetate. Imidazole-4-acetaldehyde + NAD+ + H2O <=> Imidazole-4-acetate + NADH + H+ (R04065, EC 1.2.1.3). Catalysed by aldehyde dehydrogenase (NAD+): MVE64_09395, MVE64_18505, MVE64_19810.
* D-Mannitol 1-phosphate <=> D-Fructose 6-phosphate. D-Mannitol 1-phosphate + NAD+ <=> D-Fructose 6-phosphate + NADH + H+ (R00758, EC 1.1.1.17). Catalysed by mannitol-1-phosphate 5-dehydrogenase: MVE64_10045.
* (S)-Lactaldehyde <=> Methylglyoxal. (S)-Lactaldehyde + NADP+ <=> Methylglyoxal + NADPH + H+ (R02260, EC 1.1.1.283). Catalysed by methylglyoxal/glyoxal reductase: MVE64_02800.
* Nicotinamide-beta-riboside <=> Nicotinamide. Nicotinamide-beta-riboside + Orthophosphate <=> Nicotinamide + alpha-D-Ribose 1-phosphate (R02294, EC 2.4.2.1). Catalysed by purine-nucleoside phosphorylase: MVE64_04550, MVE64_11115; purine-nucleoside phosphorylase: deoD.
* Nicotinamide-beta-riboside <=> Nicotinamide D-ribonucleotide. Nicotinamide D-ribonucleotide + H2O <=> Nicotinamide-beta-riboside + Orthophosphate (R02323, EC 3.1.3.5). Catalysed by 5'-nucleotidase: MVE64_03085; 2',3'-cyclic-nucleotide 2'-phosphodiesterase / 3'-nucleotidase / 5'-nucleotidase: MVE64_12960.
* Nicotinamide D-ribonucleotide <=> NAD+. ATP + Nicotinamide D-ribonucleotide <=> Diphosphate + NAD+ (R00137, EC 2.7.7.18). Catalysed by nicotinate-nucleotide adenylyltransferase: MVE64_06005.
* L-Rhamnose <=> L-Rhamnulose (R02437, EC 5.3.1.14). Catalysed by L-rhamnose isomerase: rhaA (MVE64_20045).
* L-Rhamnulose <=> L-Rhamnulose 1-phosphate. ATP + L-Rhamnulose <=> ADP + L-Rhamnulose 1-phosphate (R03014, EC 2.7.1.5). Catalysed by rhamnulokinase: rhaB.
* L-Rhamnulose 1-phosphate <=> Glycerone phosphate. L-Rhamnulose 1-phosphate <=> Glycerone phosphate + (S)-Lactaldehyde (R02263, EC 4.1.2.19). Catalysed by rhamnulose-1-phosphate aldolase: rhaD.
* Deoxycytidine <=> Deoxyuridine. Deoxycytidine + H2O <=> Deoxyuridine + Ammonia (R02485, EC 3.5.4.5). Catalysed by cytidine deaminase: MVE64_05830.
* Deoxyuridine <=> dUMP. ATP + Deoxyuridine <=> ADP + dUMP (R02099, EC 2.7.1.21). Catalysed by thymidine kinase: MVE64_12230.
* Deoxyuridine <=> dUMP. dUMP + H2O <=> Deoxyuridine + Orthophosphate (R02102, EC 3.1.3.5). Catalysed by 5'-nucleotidase: MVE64_03085; 2',3'-cyclic-nucleotide 2'-phosphodiesterase / 3'-nucleotidase / 5'-nucleotidase: MVE64_12960.
* Deoxyuridine <=> Uracil. Deoxyuridine + Orthophosphate <=> Uracil + 2-Deoxy-D-ribose 1-phosphate (R02484, EC 2.4.2.2, 2.4.2.1). Catalysed by pyrimidine-nucleoside phosphorylase: MVE64_04545; purine-nucleoside phosphorylase: MVE64_04550, MVE64_11115; purine-nucleoside phosphorylase: deoD.
* (R)-S-Lactoylglutathione <=> Methylglyoxal. (R)-S-Lactoylglutathione <=> Glutathione + Methylglyoxal (R02530, EC 4.4.1.5). Catalysed by lactoylglutathione lyase: MVE64_03505, MVE64_24690.
* Mannitol <=> D-Mannitol 1-phosphate. Protein N(pi)-phospho-L-histidine + Mannitol <=> Protein histidine + D-Mannitol 1-phosphate (R02704, EC 2.7.1.197). Catalysed by mannitol PTS system EIIA component: MVE64_10050.
* beta-D-Fructose 6-phosphate <=> alpha-D-Glucose 6-phosphate. alpha-D-Glucose 6-phosphate <=> beta-D-Fructose 6-phosphate (R02740, EC 5.3.1.9). Catalysed by glucose-6-phosphate isomerase: MVE64_08415.
* 2-Deoxy-D-ribose 1-phosphate <=> 2-Deoxy-D-ribose 5-phosphate (R02749, EC 5.4.2.7). Catalysed by phosphopentomutase: deoB.
* 2-Deoxy-D-ribose 5-phosphate <=> D-Glyceraldehyde 3-phosphate. 2-Deoxy-D-ribose 5-phosphate <=> D-Glyceraldehyde 3-phosphate + Acetaldehyde (R01066, EC 4.1.2.4). Catalysed by deoxyribose-phosphate aldolase: deoC (MVE64_05890).
* 3-Oxoacyl-[acyl-carrier protein] <=> (3R)-3-Hydroxyacyl-[acyl-carrier protein]. (3R)-3-Hydroxyacyl-[acyl-carrier protein] + NADP+ <=> 3-Oxoacyl-[acyl-carrier protein] + NADPH + H+ (R02767, EC 1.1.1.100). Catalysed by 3-oxoacyl-[acyl-carrier protein] reductase: fabG, MVE64_07095, MVE64_22090, MVE64_22160, MVE64_23935.
* (3R)-3-Hydroxyacyl-[acyl-carrier protein] <=> trans-2,3-Dehydroacyl-[acyl-carrier protein]. (3R)-3-Hydroxyacyl-[acyl-carrier protein] <=> trans-2,3-Dehydroacyl-[acyl-carrier protein] + H2O (R10208, EC 4.2.1.59). Catalysed by 3-hydroxyacyl-[acyl-carrier-protein] dehydratase: fabZ.
* UDP-N-acetylmuramoyl-L-alanine <=> UDP-N-acetylmuramoyl-L-alanyl-D-glutamate. ATP + UDP-N-acetylmuramoyl-L-alanine + D-Glutamate <=> ADP + Orthophosphate + UDP-N-acetylmuramoyl-L-alanyl-D-glutamate (R02783, EC 6.3.2.9). Catalysed by UDP-N-acetylmuramoylalanine--D-glutamate ligase: murD (MVE64_23065).
* UDP-N-acetylmuramoyl-L-alanyl-gamma-D-glutamyl-L-lysine <=> UDPMurNAc(oyl-L-Ala-D-gamma-Glu-L-Lys-D-Ala-D-Ala). ATP + UDP-N-acetylmuramoyl-L-alanyl-gamma-D-glutamyl-L-lysine + D-Alanyl-D-alanine <=> ADP + Orthophosphate + UDPMurNAc(oyl-L-Ala-D-gamma-Glu-L-Lys-D-Ala-D-Ala) (R04573, EC 6.3.2.10). Catalysed by UDP-N-acetylmuramoyl-tripeptide--D-alanyl-D-alanine ligase: MVE64_01640, MVE64_14605.
* XTP <=> Xanthosine 5'-phosphate. XTP + H2O <=> Xanthosine 5'-phosphate + Diphosphate (R02720, EC 3.6.1.66). Catalysed by XTP/dITP diphosphohydrolase: MVE64_06715.
* Pantetheine <=> Pantetheine 4'-phosphate. ATP + Pantetheine <=> ADP + Pantetheine 4'-phosphate (R02971, EC 2.7.1.33). Catalysed by type III pantothenate kinase: MVE64_13895.
* 3-Mercaptolactate <=> Mercaptopyruvate. 3-Mercaptolactate + NAD+ <=> Mercaptopyruvate + NADH + H+ (R03104, EC 1.1.1.27). Catalysed by L-lactate dehydrogenase: MVE64_05590.
* UDP-N-acetylmuramoyl-L-alanine <=> UDP-N-acetylmuramate. ATP + UDP-N-acetylmuramate + L-Alanine <=> ADP + Orthophosphate + UDP-N-acetylmuramoyl-L-alanine (R03193, EC 6.3.2.8). Catalysed by UDP-N-acetylmuramate--alanine ligase: murC (MVE64_07310).
* O-Acetyl-L-homoserine <=> L-Cystathionine. O-Acetyl-L-homoserine + L-Cysteine <=> L-Cystathionine + Acetate (R03217, EC 2.5.1.48). Catalysed by cystathionine gamma-synthase: MVE64_18355.
* 4-Trimethylammoniobutanal <=> 4-Trimethylammoniobutanoate. 4-Trimethylammoniobutanal + NAD+ + H2O <=> 4-Trimethylammoniobutanoate + NADH + H+ (R03283, EC 1.2.1.3). Catalysed by aldehyde dehydrogenase (NAD+): MVE64_09395, MVE64_18505, MVE64_19810.
* 3-Hydroxyphenylacetate <=> 3,4-Dihydroxyphenylacetate. 3-Hydroxyphenylacetate + Oxygen + NADH + H+ <=> 3,4-Dihydroxyphenylacetate + NAD+ + H2O (R03299, EC 1.14.14.9). Catalysed by 4-hydroxyphenylacetate 3-monooxygenase: hpaB; FAD reductase [NAD(P)H]: MVE64_20290.
* 2',3'-Cyclic AMP <=> 3'-AMP. 2',3'-Cyclic AMP + H2O <=> 3'-AMP (R03537, EC 3.1.4.16). Catalysed by 2',3'-cyclic-nucleotide 2'-phosphodiesterase / 3'-nucleotidase / 5'-nucleotidase: MVE64_12960; 2',3'-cyclic-nucleotide 2'-phosphodiesterase: MVE64_23975.
* 3'-AMP <=> Adenosine. 3'-AMP + H2O <=> Adenosine + Orthophosphate (R01562, EC 3.1.3.6). Catalysed by 2',3'-cyclic-nucleotide 2'-phosphodiesterase / 3'-nucleotidase / 5'-nucleotidase: MVE64_12960.
* 2',3'-Cyclic UMP <=> 3'-UMP. 2',3'-Cyclic UMP + H2O <=> 3'-UMP (R03538, EC 3.1.4.16). Catalysed by 2',3'-cyclic-nucleotide 2'-phosphodiesterase / 3'-nucleotidase / 5'-nucleotidase: MVE64_12960; 2',3'-cyclic-nucleotide 2'-phosphodiesterase: MVE64_23975.
* 3'-UMP <=> Uridine. 3'-UMP + H2O <=> Uridine + Orthophosphate (R01877, EC 3.1.3.6). Catalysed by 2',3'-cyclic-nucleotide 2'-phosphodiesterase / 3'-nucleotidase / 5'-nucleotidase: MVE64_12960.
* D-Allose 6-phosphate <=> D-Allulose 6-phosphate (R09030, EC 5.3.1.6). Catalysed by ribose 5-phosphate isomerase B: rpiB.
* L-Selenocysteine <=> L-Alanine + Hydrogen selenide. L-Selenocysteine + Reduced acceptor <=> Hydrogen selenide + L-Alanine + Acceptor (R03599, EC 4.4.1.16). Catalysed by cysteine desulfurase / selenocysteine lyase: MVE64_08885.
* Glutaminyl-tRNA <=> L-Glutamine. ATP + L-Glutamine + tRNA(Gln) <=> AMP + Diphosphate + Glutaminyl-tRNA (R03652, EC 6.1.1.18). Catalysed by glutaminyl-tRNA synthetase: MVE64_15740.
* Phylloquinone <=> Phylloquinol. Phylloquinone + NADH + H+ <=> Phylloquinol + NAD+ (R03816, EC 1.6.5.2). Catalysed by NAD(P)H dehydrogenase (quinone): wrbA.
* Glutaminyl-tRNA <=> L-Glutamyl-tRNA(Gln). Glutaminyl-tRNA + L-Glutamate + Orthophosphate + ADP <=> L-Glutamyl-tRNA(Gln) + L-Glutamine + ATP + H2O (R03905, EC 6.3.5.7). Catalysed by aspartyl-tRNA(Asn)/glutamyl-tRNA(Gln) amidotransferase subunit A: gatA (MVE64_15220); aspartyl-tRNA(Asn)/glutamyl-tRNA(Gln) amidotransferase subunit B: gatB (MVE64_15225); aspartyl-tRNA(Asn)/glutamyl-tRNA(Gln) amidotransferase subunit C: gatC (MVE64_15215).
* L-Glutamyl-tRNA(Gln) <=> L-Glutamate. ATP + L-Glutamate + tRNA(Gln) <=> AMP + Diphosphate + L-Glutamyl-tRNA(Gln) (R03651, EC 6.1.1.24). Catalysed by nondiscriminating glutamyl-tRNA synthetase: gltX.
* 2',3'-Cyclic CMP <=> 3'-CMP. 2',3'-Cyclic CMP + H2O <=> 3'-CMP (R03929, EC 3.1.4.16). Catalysed by 2',3'-cyclic-nucleotide 2'-phosphodiesterase / 3'-nucleotidase / 5'-nucleotidase: MVE64_12960; 2',3'-cyclic-nucleotide 2'-phosphodiesterase: MVE64_23975.
* 3'-CMP <=> Cytidine. 3'-CMP + H2O <=> Cytidine + Orthophosphate (R02370, EC 3.1.3.6). Catalysed by 2',3'-cyclic-nucleotide 2'-phosphodiesterase / 3'-nucleotidase / 5'-nucleotidase: MVE64_12960.
* alpha-D-Galactosyl-(1->4)-beta-D-galactosyl-(1->4)-beta-D-glucosyl-(1<->1)-ceramide <=> Lactosylceramide. alpha-D-Galactosyl-(1->4)-beta-D-galactosyl-(1->4)-beta-D-glucosyl-(1<->1)-ceramide + H2O <=> D-Galactose + Lactosylceramide (R03618, EC 3.2.1.22). Catalysed by alpha-galactosidase: MVE64_19145.
* 2-Methylbut-2-enoyl-CoA <=> (S)-2-Methylbutanoyl-CoA. (S)-2-Methylbutanoyl-CoA + Acceptor <=> 2-Methylbut-2-enoyl-CoA + Reduced acceptor (R03172, EC 1.3.8.7). Catalysed by acyl-CoA dehydrogenase: MVE64_02685, MVE64_22115.
* 5-Hydroxyindoleacetaldehyde <=> 5-Hydroxyindoleacetate. 5-Hydroxyindoleacetaldehyde + NAD+ + H2O <=> 5-Hydroxyindoleacetate + H+ + NADH (R04903, EC 1.2.1.3). Catalysed by aldehyde dehydrogenase (NAD+): MVE64_09395, MVE64_18505, MVE64_19810.
* L-Selenocysteine <=> L-Selenocystathionine. O-Phosphorylhomoserine + L-Selenocysteine <=> L-Selenocystathionine + Orthophosphate (R04944, EC 2.5.1.48). Catalysed by cystathionine gamma-synthase: MVE64_18355.
* L-Selenocystathionine <=> Selenohomocysteine. L-Selenocystathionine + H2O <=> Selenohomocysteine + Ammonia + Pyruvate (R04941, EC 4.4.1.13). Catalysed by cysteine-S-conjugate beta-lyase: metC; cysteine-S-conjugate beta-lyase: MVE64_08470.
* Selenohomocysteine <=> L-Selenomethionine. Selenohomocysteine + 5-Methyltetrahydropteroyltri-L-glutamate <=> L-Selenomethionine + Tetrahydropteroyltri-L-glutamate (R09365, EC 2.1.1.13). Catalysed by methionine synthase / methylenetetrahydrofolate reductase (NADH): MVE64_17865.
* L-Selenomethionine <=> Selenomethionyl-tRNA(Met). ATP + L-Selenomethionine + tRNA(Met) <=> AMP + Diphosphate + Selenomethionyl-tRNA(Met) (R04773, EC 6.1.1.10). Catalysed by methionyl-tRNA synthetase: metG (MVE64_13725).
* L-Selenocysteine <=> L-Selenocystathionine. O-Succinyl-L-homoserine + L-Selenocysteine <=> L-Selenocystathionine + Succinate (R04946, EC 2.5.1.48). Catalysed by cystathionine gamma-synthase: MVE64_18355.
* 2',3'-Cyclic GMP <=> Guanosine 3'-phosphate. 2',3'-Cyclic GMP + H2O <=> Guanosine 3'-phosphate (R05135, EC 3.1.4.16). Catalysed by 2',3'-cyclic-nucleotide 2'-phosphodiesterase / 3'-nucleotidase / 5'-nucleotidase: MVE64_12960; 2',3'-cyclic-nucleotide 2'-phosphodiesterase: MVE64_23975.
* Guanosine 3'-phosphate <=> Guanosine. Guanosine 3'-phosphate + H2O <=> Guanosine + Orthophosphate (R02148, EC 3.1.3.6). Catalysed by 2',3'-cyclic-nucleotide 2'-phosphodiesterase / 3'-nucleotidase / 5'-nucleotidase: MVE64_12960.
* trans-3-Chloroacrylic acid <=> trans-3-Chloroallyl aldehyde. trans-3-Chloroallyl aldehyde + H2O <=> trans-3-Chloroacrylic acid + 2 H+ (R05237, EC 1.2.1.3). Catalysed by aldehyde dehydrogenase (NAD+): MVE64_09395, MVE64_18505, MVE64_19810.
* trans-3-Chloroallyl aldehyde <=> trans-3-Chloro-2-propene-1-ol. trans-3-Chloro-2-propene-1-ol + NAD+ <=> trans-3-Chloroallyl aldehyde + NADH + H+ (R05233, EC 1.1.1.1). Catalysed by S-(hydroxymethyl)glutathione dehydrogenase / alcohol dehydrogenase: MVE64_18375; alcohol dehydrogenase, propanol-preferring: adhP.
* cis-3-Chloroacrylic acid <=> cis-3-Chloroallyl aldehyde. cis-3-Chloroallyl aldehyde + H2O <=> cis-3-Chloroacrylic acid + 2 H+ (R05238, EC 1.2.1.3). Catalysed by aldehyde dehydrogenase (NAD+): MVE64_09395, MVE64_18505, MVE64_19810.
* cis-3-Chloroallyl aldehyde <=> cis-3-Chloro-2-propene-1-ol. cis-3-Chloro-2-propene-1-ol + NAD+ <=> cis-3-Chloroallyl aldehyde + NADH + H+ (R05234, EC 1.1.1.1). Catalysed by S-(hydroxymethyl)glutathione dehydrogenase / alcohol dehydrogenase: MVE64_18375; alcohol dehydrogenase, propanol-preferring: adhP.
* Chloroacetic acid <=> Chloroacetaldehyde. Chloroacetaldehyde + NAD+ + H2O <=> Chloroacetic acid + NADH + H+ (R05286, EC 1.2.1.3). Catalysed by aldehyde dehydrogenase (NAD+): MVE64_09395, MVE64_18505, MVE64_19810.
* Adipyl-CoA <=> 5-Carboxy-2-pentenoyl-CoA. Adipyl-CoA + FAD <=> 5-Carboxy-2-pentenoyl-CoA + FADH2 (R06943, EC 1.3.99.-). Catalysed by acyl-CoA dehydrogenase: MVE64_02695.
* 4-Chlorocatechol <=> 5-Chloro-2-hydroxymuconic semialdehyde. 4-Chlorocatechol + Oxygen <=> 5-Chloro-2-hydroxymuconic semialdehyde (R05406, EC 1.13.11.2). Catalysed by catechol 2,3-dioxygenase: MVE64_24360.
* D-Sorbitol <=> Sorbitol 6-phosphate. Protein N(pi)-phospho-L-histidine + D-Sorbitol <=> Protein histidine + Sorbitol 6-phosphate (R05820, EC 2.7.1.198). Catalysed by glucitol/sorbitol PTS system EIIA component: MVE64_10095; glucitol/sorbitol PTS system EIIB component: MVE64_10100; glucitol/sorbitol PTS system EIIC component: MVE64_10105.
* L-Allothreonine <=> Glycine. L-Allothreonine <=> Glycine + Acetaldehyde (R06171, EC 4.1.2.48). Catalysed by threonine aldolase: MVE64_09545.
* (R)-Lipoate <=> Lipoyl-AMP. ATP + (R)-Lipoate <=> Diphosphate + Lipoyl-AMP (R07770, EC 6.3.1.20). Catalysed by lipoate---protein ligase: MVE64_00590.
* FADH2 <=> FAD. FAD + NADPH + H+ <=> FADH2 + NADP+ (R09520, EC 1.5.1.45). Catalysed by FAD reductase [NAD(P)H]: MVE64_20290.
* FADH2 <=> FAD. FADH2 + NAD+ <=> FAD + NADH + H+ (R09748, EC 1.5.1.45). Catalysed by FAD reductase [NAD(P)H]: MVE64_20290.
* 1D-chiro-Inositol <=> 1-Keto-D-chiro-inositol. 1D-chiro-Inositol + NAD+ <=> 1-Keto-D-chiro-inositol + NADH + H+ (R09951, EC 1.1.1.369). Catalysed by myo-inositol 2-dehydrogenase / D-chiro-inositol 1-dehydrogenase: iolG, MVE64_18550, MVE64_18605, MVE64_18925.
* 1-Keto-D-chiro-inositol <=> 2,4,6/3,5-Pentahydroxycyclohexanone (R09952, EC 5.3.99.11). Catalysed by 2-keto-myo-inositol isomerase: iolI (MVE64_18930).
* scyllo-Inositol <=> 2,4,6/3,5-Pentahydroxycyclohexanone. scyllo-Inositol + NAD+ <=> 2,4,6/3,5-Pentahydroxycyclohexanone + NADH + H+ (R09953, EC 1.1.1.370). Catalysed by scyllo-inositol 2-dehydrogenase (NAD+): iolG (MVE64_15275).
* scyllo-Inositol <=> 2,4,6/3,5-Pentahydroxycyclohexanone. scyllo-Inositol + NADP+ <=> 2,4,6/3,5-Pentahydroxycyclohexanone + NADPH + H+ (R09954, EC 1.1.1.-). Catalysed by scyllo-inositol 2-dehydrogenase (NADP+): MVE64_17145.
* Linamarin <=> Acetone cyanohydrin. Linamarin + H2O <=> Acetone cyanohydrin + beta-D-Glucose (R10040, EC 3.2.1.21). Catalysed by beta-glucosidase: MVE64_12320, MVE64_19750.
* (S)-2-Aminobutanoate <=> 2-Oxobutanoate. (S)-2-Aminobutanoate + 2-Oxoglutarate <=> 2-Oxobutanoate + L-Glutamate (R10991, EC 2.6.1.42). Catalysed by branched-chain amino acid aminotransferase: MVE64_02965, ilvE.
* (R)-Lipoate <=> Enzyme N6-(lipoyl)lysine. ATP + (R)-Lipoate + [Lipoyl-carrier protein]-L-lysine <=> Protein N6-(lipoyl)lysine + AMP + Diphosphate (R11143, EC 6.3.1.20). Catalysed by lipoate---protein ligase: MVE64_00590.
* Acyl-[acyl-carrier protein] <=> Acyl phosphate. Acyl-[acyl-carrier protein] + Orthophosphate <=> Acyl phosphate + Acyl-carrier protein (R12240, EC 2.3.1.274). Catalysed by phosphate acyltransferase: plsX (MVE64_23410).
* (R)-Lipoate <=> Lipoylprotein. ATP + (R)-Lipoate + Glycine cleavage system H <=> Lipoylprotein + AMP + Diphosphate (R12433, EC 6.3.1.20). Catalysed by lipoate---protein ligase: MVE64_00590.
* Dihydrolipoate <=> Dihydrolipoyl-AMP. ATP + Dihydrolipoate <=> Dihydrolipoyl-AMP + Diphosphate (R12434). Catalysed by lipoate---protein ligase: MVE64_00590.
* Daidzin <=> Daidzein. Daidzin + H2O <=> Daidzein + beta-D-Glucose (R13051, EC 3.2.1.21). Catalysed by beta-glucosidase: MVE64_12320, MVE64_19750.
* Acyl-[acyl-carrier protein] + Malonyl-[acyl-carrier protein] <=> 3-Oxoacyl-[acyl-carrier protein] + CO2 + Acyl-carrier protein (R02768, EC 2.3.1.179). Catalysed by 3-oxoacyl-[acyl-carrier-protein] synthase II: fabF.

## Other genes on the map
* atpB (MVE64_12070): F0F1 ATP synthase subunit A [K02108]
* atpF (MVE64_12060): F0F1 ATP synthase subunit B [K02109]
* atpE (MVE64_12065): F0F1 ATP synthase subunit C [K02110]
* atpA (MVE64_12050): F0F1 ATP synthase subunit alpha [K02111; EC 7.1.2.2, 7.2.2.1]
* atpD (MVE64_12040): F0F1 ATP synthase subunit beta [K02112; EC 7.1.2.2, 7.2.2.1]
* MVE64_12055: F0F1 ATP synthase subunit delta [K02113]
* MVE64_12035: F0F1 ATP synthase subunit epsilon [K02114]
* MVE64_12045: F0F1 ATP synthase subunit gamma [K02115]
* MVE64_08270: b(o/a)3-type cytochrome-c oxidase subunit 1 [K02274; EC 7.1.1.9]
* MVE64_08265: cytochrome c oxidase subunit II [K02275; EC 7.1.1.9]
* coxB (MVE64_22865): cytochrome c oxidase subunit II [K02275; EC 7.1.1.9]
* ctaE (MVE64_22875): cytochrome c oxidase subunit III [K02276; EC 7.1.1.9]
* ctaF (MVE64_22880): cytochrome c oxidase subunit IVB [K02277; EC 7.1.1.9]
* nagB (MVE64_17595): glucosamine-6-phosphate deaminase [K02564; EC 3.5.99.6]
* MVE64_07245: penicillin-binding protein [K03693]
* MVE64_08720: NAD(P)/FAD-dependent oxidoreductase [K03885; EC 1.6.5.9]
* MVE64_08750: NAD(P)/FAD-dependent oxidoreductase [K03885; EC 1.6.5.9]
* MVE64_04075: ubiquinol-cytochrome c reductase iron-sulfur subunit [K03886; EC 7.1.1.8]
* MVE64_04070: cytochrome b6 [K03887; EC 7.1.1.8]
* MVE64_04065: c-type cytochrome [K03888; EC 7.1.1.8]
* MVE64_03955: PBP1A family penicillin-binding protein [K05366; EC 2.4.99.28, 3.4.16.4]
* MVE64_04420: D-alanyl-D-alanine carboxypeptidase [K07258; EC 3.4.16.4]
* MVE64_04535: D-alanyl-D-alanine carboxypeptidase [K07258; EC 3.4.16.4]
* MVE64_09045: D-alanyl-D-alanine carboxypeptidase [K07258; EC 3.4.16.4]
* MVE64_09575: D-alanyl-D-alanine carboxypeptidase [K07258; EC 3.4.16.4]
* MVE64_13560: D-alanyl-D-alanine carboxypeptidase [K07258; EC 3.4.16.4]
* dacB (MVE64_02795): D-alanyl-D-alanine carboxypeptidase/D-alanyl-D-alanine-endopeptidase [K07259; EC 3.4.16.4, 3.4.21.-]
* MVE64_03395: M15 family metallopeptidase [K07260; EC 3.4.17.14]
* MVE64_23050: stage V sporulation protein D [K08384]
* MVE64_01425: penicillin-binding protein [K08724]
* MVE64_02775: DoxX family protein [K16937; EC 1.8.5.2]
* MVE64_08500: penicillin-binding protein [K18770; EC 2.4.99.28, 3.4.16.4]
* MVE64_12430: PBP1A family penicillin-binding protein [K21464; EC 2.4.99.28, 3.4.16.4]
* MVE64_00775: penicillin-binding protein 2 [K21466]
* MVE64_22105: penicillin-binding protein 2 [K21466]
* MVE64_26620: penicillin-binding protein 2 [K21466]
* asbD (MVE64_10280): petrobactin biosynthesis protein AsbD [K24111]

## Modules complete in this genome
* Valine/isoleucine biosynthesis, pyruvate => valine / 2-oxobutanoate => isoleucine (M00019)
* Cysteine biosynthesis, serine => cysteine (M00021)
* C10-C20 isoprenoid biosynthesis, bacteria (M00364)
* Ornithine biosynthesis, glutamate => ornithine (M00028)
* De novo purine biosynthesis, PRPP + glutamine => IMP (M00048)
* Adenine ribonucleotide biosynthesis, IMP => ADP,ATP (M00049)
* Pyrimidine ribonucleotide biosynthesis, UMP => UDP/UTP,CDP/CTP (M00052)
* Deoxyribonucleotide biosynthesis, ADP/GDP/CDP/UDP => dATP/dGTP/dCTP/dUTP (M00053)
* beta-Oxidation, acyl-CoA synthesis (M00086)
* C1-unit interconversion, prokaryotes (M00140)
* Formaldehyde assimilation, ribulose monophosphate pathway (M00345)
* Citrate cycle, second carbon oxidation, 2-oxoglutarate => oxaloacetate (M00011)
* PRPP biosynthesis, ribose-5P => PRPP (M00005)
* NAD biosynthesis, aspartate => quinolinate => NAD (M00115)
* Menaquinone biosynthesis, chorismate (+ polyprenyl-PP) => menaquinol (M00116)
* Lysine biosynthesis, acetyl-DAP pathway, aspartate => lysine (M00525)
* Proline biosynthesis, glutamate => proline (M00015)
* Coenzyme A biosynthesis, pantothenate => CoA (M00120)
* Cytochrome bc1 complex respiratory unit (M00151)
* Cytochrome c oxidase, prokaryotes (M00155)
* UDP-Glc biosynthesis, Glc => UDP-Glc (M00549)
* Cytochrome aa3-600 menaquinol oxidase (M00416)
* Assimilatory nitrate reduction, nitrate => ammonia (M00531)
* Isoleucine biosynthesis, threonine => 2-oxobutanoate => isoleucine (M00570)
* Galacturonate degradation, bacteria, galacturonate => pyruvate + glyceraldehyde-3P (M00631)
* F-type ATPase, prokaryotes and chloroplasts (M00157)
* Phosphate acetyltransferase-acetate kinase pathway, acetyl-CoA => acetate (M00579)
* Leucine biosynthesis, 2-oxoisovalerate => 2-oxoisocaproate (M00432)
* Fatty acid biosynthesis, initiation (M00082)
* Fatty acid biosynthesis, elongation (M00083)
* CAM (Crassulacean acid metabolism), dark (M00168)
* Pyruvate oxidation, pyruvate => acetyl-CoA (M00307)
* beta-Oxidation (M00087)
* Siroheme biosynthesis, glutamyl-tRNA => siroheme (M00846)
* Proline degradation, proline => glutamate (M00970)
* Proline metabolism (M00972)
* Heme biosynthesis, bacteria, glutamyl-tRNA => coproporphyrin III => heme (M00926)
* UDP-GlcNAc biosynthesis, prokaryotes, Fru-6P => UDP-GlcNAc (M00909)
* Pyridoxal phosphate biosynthesis, R5P + glyceraldehyde-3P + glutamine => pyridoxal-P (M00916)
* UDP-MurNAc biosynthesis, Fru-6P => UDP-MurNAc (M00995)
* PreQ1 biosynthesis, GTP => 7-Aminomethyl-7-deazaguanine (M00988)

## Related pathways
* Glycolysis / Gluconeogenesis; Citrate cycle (TCA cycle); Pentose phosphate pathway; Pentose and glucuronate interconversions; Fructose and mannose metabolism; Galactose metabolism; Ascorbate and aldarate metabolism; Fatty acid biosynthesis; Fatty acid degradation; Steroid biosynthesis; Ubiquinone and other terpenoid-quinone biosynthesis; Oxidative phosphorylation; Arginine biosynthesis; Purine metabolism; Pyrimidine metabolism; Alanine, aspartate and glutamate metabolism; Glycine, serine and threonine metabolism; Monobactam biosynthesis; Cysteine and methionine metabolism; Valine, leucine and isoleucine degradation; Valine, leucine and isoleucine biosynthesis; Lysine biosynthesis; Lysine degradation; Arginine and proline metabolism; Carbapenem biosynthesis; Histidine metabolism; Tyrosine metabolism; Phenylalanine metabolism; Benzoate degradation; Tryptophan metabolism; Phenylalanine, tyrosine and tryptophan biosynthesis; Phenazine biosynthesis; beta-Alanine metabolism; Taurine and hypotaurine metabolism; Selenocompound metabolism; Cyanoamino acid metabolism; D-Amino acid metabolism; Glutathione metabolism; Starch and sucrose metabolism; Amino sugar and nucleotide sugar metabolism; Streptomycin biosynthesis; Lipopolysaccharide biosynthesis; O-Antigen nucleotide sugar biosynthesis; Exopolysaccharide biosynthesis; Peptidoglycan biosynthesis; Teichoic acid biosynthesis; Glycerolipid metabolism; Inositol phosphate metabolism; Glycerophospholipid metabolism; alpha-Linolenic acid metabolism; Sphingolipid metabolism; Pyruvate metabolism; Dioxin degradation; Xylene degradation; Chloroalkane and chloroalkene degradation; Naphthalene degradation; Aminobenzoate degradation; Glyoxylate and dicarboxylate metabolism; Propanoate metabolism; Styrene degradation; Butanoate metabolism; C5-Branched dibasic acid metabolism; One carbon pool by folate; Methane metabolism; Carbon fixation by Calvin cycle; Other carbon fixation pathways; Thiamine metabolism; Riboflavin metabolism; Vitamin B6 metabolism; Nicotinate and nicotinamide metabolism; Pantothenate and CoA biosynthesis; Biotin metabolism; Lipoic acid metabolism; Folate biosynthesis; Atrazine degradation; Porphyrin metabolism; Terpenoid backbone biosynthesis; Carotenoid biosynthesis; Pinene, camphor and geraniol degradation; Sesquiterpenoid and triterpenoid biosynthesis; Nitrogen metabolism; Sulfur metabolism; Degradation of flavonoids; Biosynthesis of various plant secondary metabolites; Biosynthesis of siderophore group nonribosomal peptides
